# Cardiolipin Biosynthesis CL(20:2(11Z,14Z)/16:0/14:0/22:6(4Z,7Z,10Z,13Z,16Z,19Z)) (SMP0661156)

Organism: Rattus norvegicus
Category: Metabolite Pathway / Metabolic
Propagated by homology from SMP0220623

## Summary
Cardiolipin (CL) is an important component of the inner mitochondrial membrane where it constitutes about 20% of the total lipid composition. It is essential for the optimal function of numerous enzymes that are involved in mitochondrial energy metabolism (Wikipedia). Cardiolipin biosynthesis occurs mainly in the mitochondria, but there also exists an alternative synthesis route for CDP-diacylglycerol that takes place in the endoplasmic reticulum. This second route may supplement this pathway. All membrane-localized enzymes are coloured dark green in the image. First, dihydroxyacetone phosphate (or glycerone phosphate) from glycolysis is used by the cytosolic enzyme glycerol-3-phosphate dehydrogenase [NAD(+)] to synthesize sn-glycerol 3-phosphate. Second, the mitochondrial outer membrane enzyme glycerol-3-phosphate acyltransferase esterifies an acyl-group to the sn-1 position of sn-glycerol 3-phosphate to form 1-acyl-sn-glycerol 3-phosphate (lysophosphatidic acid or LPA). Third, the enzyme 1-acyl-sn-glycerol-3-phosphate acyltransferase converts LPA into phosphatidic acid (PA or 1,2-diacyl-sn-glycerol 3-phosphate) by esterifying an acyl-group to the sn-2 position of the glycerol backbone. PA is then transferred to the inner mitochondrial membrane to continue cardiolipin synthesis. Fourth, magnesium-dependent phosphatidate cytidylyltransferase catalyzes the conversion of PA into CDP-diacylglycerol. Fifth, CDP-diacylglycerol--glycerol-3-phosphate 3-phosphatidyltransferase synthesizes phosphatidylglycerophosphate (PGP). Sixth, phosphatidylglycerophosphatase and protein-tyrosine phosphatase dephosphorylates PGP to form phosphatidylglycerol (PG). Last, cardiolipin synthase catalyzes the synthesis of cardiolipin by transferring a phosphatidyl group from a second CDP-diacylglycerol to PG. It requires a divalent metal cation cofactor.

## References
PMID 15057822, PMID 22673903, PMID 15489334, PMID 15632090